A KEGG organism pathway
Organism: Gynuella sunshinyii (Prokaryotes > Bacteria > other Gammaproteobacteria > Gynuella)
Genes are placed on KEGG's reference pathway by orthology. The organism may not use every step.

[Reaction sequence 1]
Step 1: Nitrate => Nitrite. Nitrite + Acceptor + H2O <=> Nitrate + Reduced acceptor (R00798, EC 1.7.99.-). Catalysed by assimilatory nitrate reductase catalytic subunit: YC6258_05208; nitrate reductase (cytochrome): YC6258_01538; nitrate reductase (cytochrome), electron transfer subunit: YC6258_01539. Alternatively: 2 Ferrocytochrome + Nitrate <=> 2 Ferricytochrome + Nitrite + H2O (R03071, EC 1.9.6.1). Catalysed by nitrate reductase (cytochrome): YC6258_01538.
Step 2: Nitrite => Ammonia. Ammonia + 3 NAD+ + 2 H2O <=> Nitrite + 3 NADH + 3 H+ (R00787, EC 1.7.1.15). Catalysed by nitrite reductase (NADH) large subunit: YC6258_01943, YC6258_05209; nitrite reductase (NADH) small subunit: YC6258_01942.

[Further reactions]
* Nitrogen => Ammonia. 16 ATP + Nitrogen + 8 Reduced ferredoxin + 8 H+ + 16 H2O <=> 16 Orthophosphate + 16 ADP + 8 Oxidized ferredoxin + 2 Ammonia + Hydrogen (R05185, EC 1.18.6.1). Catalysed by nitrogenase molybdenum-iron protein alpha chain: YC6258_01911; nitrogenase iron protein NifH: YC6258_01910; nitrogenase molybdenum-iron protein beta chain: YC6258_01912.
* Hydroxylamine => Nitrite. Hydroxylamine + H2O + 4 Ferricytochrome c <=> Nitrite + 4 Ferrocytochrome c + 5 H+ (R10164, EC 1.7.2.6). Catalysed by hydroxylamine dehydrogenase: YC6258_02023.
* Nitric oxide => Nitrous oxide. 2 Nitric oxide + 2 Ferrocytochrome c + 2 H+ <=> Nitrous oxide + 2 Ferricytochrome c + H2O (R00294, EC 1.7.2.5). Catalysed by nitric oxide reductase subunit B: YC6258_02311.

Name of this pathway: Nitrogen cycle - Gynuella sunshinyii
KEGG pathway gsn01310
Class: Pathway map

[Modules complete in this genome]
* Dissimilatory nitrate reduction, nitrate => ammonia (M00530)
* Nitrogen fixation, nitrogen => ammonia (M00175)
